One subsystem of AGORA2 Escherichia coli C639 08, a genome-scale metabolic model of Escherichia coli C639 08, version 2.01: 8 reactions and 19 genes.

reaction | equation | compartment | EC | gene rule | PMID
Aminobutyraldehyde Dehydrogenase | 4-Aminobutanal + H2O + NAD+ => 4-Aminobutanoate + 2 H+ + NADH | cytosol | 1.2.1.-, 1.2.1.19, 1.2.1.3 | (WP_000183978.1 or WP_000115968.1 or WP_000153502.1 or WP_001075684.1 or WP_001065565.1) or ECC63908_RS00060 or (WP_001289173.1 or ECC63908_RS12940 or WP_000799946.1) or ECC63908_RS11770 | -
4-Aminobutyraldehyde:nad[c]+ oxidoreductase | 4-Aminobutanal + H2O + NADP+ <=> 4-Aminobutanoate + 2 H+ + NADPH | cytosol | 1.2.1.3 | WP_000183978.1 or WP_000115968.1 or WP_000153502.1 or WP_001075684.1 or WP_001065565.1 | -
Aspartate 1-Decarboxylase | L-aspartate + H+ => beta-alanine + CO2 | cytosol | 4.1.1.11, 4.1.1.15 | 1126911.3.349.peg | -
beta-Alanyl-N(pai)-methyl-L-histidine hydrolase | Anserine + H2O <=> 3-Methylhistidine + beta-alanine | cytosol | - | WP_000444540.1 | -
N-(D-1-carboxyethyl)-beta-alanine:NAD+ oxidoreductase(beta-alanine-forming) | beta-Alanopine + H2O + NAD+ <=> beta-alanine + H+ + NADH + Pyruvate | cytosol | - | ECC63908_RS01350 or WP_000624375.1 | -
N-Acetyl-beta-alanine amidohydrolase | H2O + N-Acetyl-beta-alanine <=> Acetate + beta-alanine | cytosol | - | WP_001346706.1 or WP_000271165.1 or ECC63908_RS18365 | -
beta-Alanyl-CoA cmmonia-lyase | beta-Alanyl-CoA <=> H+ + Ammonium + acryloyl-CoA(4-) | cytosol | - | WP_001230079.1 or ECC63908_RS14160 | -
Beta-Aminopropion Aldehyde:NAD+ Oxidoreductase | beta-Aminopropion aldehyde + H2O + NAD+ => beta-alanine + 2 H+ + NADH | cytosol | - | (WP_000183978.1 or WP_000115968.1 or WP_000153502.1 or WP_001075684.1 or WP_001065565.1) or ECC63908_RS11770 | -

Genes: WP_000183978.1, WP_000115968.1, WP_000153502.1, WP_001075684.1, WP_001065565.1, ECC63908_RS00060, WP_001289173.1, ECC63908_RS12940, WP_000799946.1, ECC63908_RS11770, 1126911.3.349.peg, WP_001230079.1, ECC63908_RS14160, WP_000444540.1, ECC63908_RS01350, WP_000624375.1, WP_001346706.1, WP_000271165.1, ECC63908_RS18365

Subsystem: Beta-alanine metabolism